One subsystem of Rectum.out.p_ctg.gfa.seq.fa.len.circular.fa.143 (ParkinsonLab/ChickenGIT_modeling), a genome-scale metabolic model of an organism or community that the file does not name: 3 reactions and 1 gene.

- NAD + CoA + 3-Oxo-2-methylpropanoate => NADH + CO2 + Propionyl-CoA in the cytosol. 2-Methyl-3-oxopropanoate:NAD+ oxidoreductase (CoA-propanoylating) (EC 1.2.1.27), encoded by Rectum_out_p_ctg_gfa_seq_fa_len_circular_806276_804822.
- H2O + NAD + CoA + 3-Oxo-2-methylpropanoate => H+ + NADH + H2CO3 + Propionyl-CoA in the cytosol. 3-Oxopropanoate:NAD+ oxidoreductase (decarboxylating, CoA-acetylating) (EC 1.2.1.27), encoded by Rectum_out_p_ctg_gfa_seq_fa_len_circular_806276_804822.
- NAD + CoA + (2S)-2-methyl-3-oxopropanoate => NADH + CO2 + Propionyl-CoA in the cytosol. (S)-Methylmalonate semialdehyde:NAD+ oxidoreductase (CoA-propanoylating) (EC 1.2.1.27), encoded by Rectum_out_p_ctg_gfa_seq_fa_len_circular_806276_804822.

Subsystem: L-valine degradation I